Exchange and demand reactions in Escherichia coli str. K-12 substr. MG1655
Subsystem of SO4tex (BioSystemsUM/BioISO), a genome-scale metabolic model of Escherichia coli str. K-12 substr. MG1655. It holds 330 reactions.

Boundary reactions, cytoplasm, leaves the system: p-Cresol; 5'-deoxyribose; Aminoacetaldehyde; S-Adenosyl-4-methylthio-2-oxobutanoate; (2R,4S)-2-methyl-2,3,3,4-tetrahydroxytetrahydrofuran; Oxamate.

Boundary reactions, extracellular, leaves the system: (R)-Propane-1,2-diol; (S)-Propane-1,2-diol; 1,4-alpha-D-glucan; 1,5-Diaminopentane; 2',3'-Cyclic AMP; 2',3'-Cyclic CMP; 2',3'-Cyclic GMP; 2',3'-Cyclic UMP; 2,3-diaminopropionate; meso-2,6-Diaminoheptanedioate; 2-Dehydro-3-deoxy-D-gluconate; 3,4-Dihydroxyphenylacetaldehyde; 3'-AMP; 3'-cmp; 3'-GMP; 3-hydroxycinnamic acid; 3-Hydroxypropanoate; 3-(3-hydroxy-phenyl)propionate; 3'-UMP; 4-Aminobutanoate; 4-Hydroxyphenylacetaldehyde; 5-Dehydro-D-gluconate; 5-Methylthio-D-ribose; L-alanine-D-glutamate; L-alanine-D-glutamate-meso-2,6-diaminoheptanedioate; L-alanine-D-glutamate-meso-2,6-diaminoheptanedioate-D-alanine; L-alanine-L-glutamate; Acetate; Acetoacetate; Acetaldehyde; N-Acetyl-D-galactosamine; N-Acetyl-D-galactosamine 1-phosphate; N-Acetyl-D-glucosamine; N-Acetyl-D-glucosamine 1-phosphate; N-Acetyl-D-mannosamine; N-Acetylmuramate; N-Acetylneuraminate; 4-Amino-4-deoxy-L-arabinose modified core oligosaccharide lipid A; O-Acetyl-L-serine; Adenine; Adenosine; Adenosylcobalamin; silver; Agmatine; 2-Oxoglutarate; beta-Alanine; D-Alanine; L-Alanine; D-Alanyl-D-alanine; D-Allose; Allantoin; AMP; N-Acetyl-D-glucosamine(anhydrous)N-Acetylmuramic acid; L-Arabinose; Arbutin; aerobactin minus Fe3; Aerobactin; L-Arginine; L-Ascorbate; L-Asparagine; arsenite; L-Aspartate; Biotin; Butyrate (n-C4:0); butanesulfonate; Cobinamide; Cadmium; Cys-Gly; Choline; N,N'-diacetylchitobiose; Citrate; Chloramphenicol; CMP; core oligosaccharide lipid A; core oligosaccharide lipid A diphosphate; coprogen; coprogen unloaded (no Fe(III)); L-Carnitine; D-Carnitine; Cytosine; Cu+; Hydrogen cyanide; Cyanate; D-Cysteine; L-Cysteine; Cytidine; Deoxyadenosine; dAMP; Decanoate (n-C10:0); dCMP; Deoxycytidine; Dodecanoate (n-C12:0); dGMP; Deoxyguanosine; Dihydroxyacetone; dIMP; Deoxyinosine; Dimethyl sulfide; Dimethyl sulfoxide; Dopamine; doxorubicin; dTMP; dUMP; Deoxyuridine; (enterobacterial common antigen)x4 core oligosaccharide lipid A; phosphoethanolamine KDO(2)-lipid (A); Enterochelin; Ethanolamine; ethanesulfonate; Ethanol; D-Fructose 6-phosphate; Formaldehyde; Fe(III)dicitrate; ferric 2,3-dihydroxybenzoylserine; Fe(III)hydroxamate; Fe(III)hydoxamate, unloaded; Ferrichrome; Ferrichrome minus Fe(III); Fe-enterobactin; ferroxamine; ferroxamine minus Fe(3); Formate; D-Fructose; fructoselysine; D-Fructuronate; L-Fucose; Fumarate; fusidic acid; D-Glucose 1-phosphate; sn-Glycero-3-phosphocholine; sn-Glycero-3-phosphoethanolamine; Glycerophosphoglycerol; sn-Glycero-3-phospho-1-inositol; Glycerophosphoserine; D-Glucose 6-phosphate; D-Galactose; beta D-Galactose; alpha-D-Galactose 1-phosphate; D-Galactarate; D-Galactonate; L-Galactonate; Galactitol; D-Galacturonate; D-Glucosamine; D-Glucosamine 6-phosphate; gamma-butyrobetaine; GDP; D-Gluconate; D-Glucarate; D-Glucuronate.

Boundary reactions, extracellular, leaves the system: D-Glucuronate 1-phosphate; L-Glutamine; L-Glutamate; Glycine; D-Glyceraldehyde; Glycine betaine; Glycerol; (R)-Glycerate; Glycerol 2-phosphate; Glycerol 3-phosphate; Glycolate; GMP; Guanosine; Oxidized glutathione; Reduced glutathione; GTP; Guanine; H2; Hydrogen peroxide; Hydrogen sulfide; hepta-acylated core oligosaccharide lipid A (E. coli); hepta-acylated KDO(2)-lipid (A); Hexadecanoate (n-C16:0); Hexadecenoate (n-C16:1); Hg2+; L-Histidine; L-Homoserine; Hexanoate (n-C6:0); Hypoxanthine; L-Idonate; L-Isoleucine; IMP; Indole; myo-Inositol; Inosine; Isethionic acid; KDO(2)-lipid IV(A); D-Lactate; L-Lactate; Lactose; L-Leucine; KDO(2)-lipid (A); cold adapted KDO(2)-lipid (A); Lipoate; L-Lysine; L-Lyxose; D-Malate; L-Malate; Maltose; Maltohexaose; Maltopentaose; Maltotriose; Maltotetraose; D-Mannose; D-Mannose 6-phosphate; 2(alpha-D-Mannosyl)-D-glycerate; Melibiose; Methanol; D-Methionine; L-Methionine; L-methionine-R-sulfoxide; L-Methionine Sulfoxide; minocycline; myo-Inositol hexakisphosphate; S-Methyl-L-methionine; D-Mannitol; methanesulfonate; Nitrous oxide; Nicotinate; NMN; Nitric oxide; Nitrite; Nitrate; novobiocin; (O16 antigen)x4 core oligosaccharide lipid A; Superoxide anion; octadecanoate (n-C18:0); octadecenoate (n-C18:1); octanoate (n-C8:0); Ornithine; Orotate; Phenylacetaldehyde; Phenethylamine; L-Phenylalanine; Protoheme; (R)-Pantothenate; Propionate (n-C3:0); Propanal; Phenylpropanoate; Phosphonate; L-Proline; L-Prolinylglycine; psicoselysine; O-Phospho-L-serine; Putrescine; Pyridoxamine; Pyridoxal; Pyridoxine; Pyruvate; Quinate; alpha-D-Ribose 5-phosphate; rifampin; D-Ribose; L-Rhamnose; D-Sorbitol; D-Serine; L-Serine; Shikimate; sulfur dioxide; Sulfite; Spermidine; Succinate; Sucrose; sulfoacetate; D-tartrate; L-tartrate; Taurine; Thiocyanate; Thiamin; L-Threonine; L-Threonine O-3-phosphate; Thymine; Thymidine; trimethylamine; Trimethylamine N-oxide; Trehalose; L-Tryptophan; Thiosulfate; tetradecanoate (n-C14:0); tetradecenoate (n-C14:1); tetracycline; Tyramine; L-Tyrosine; Phosphotyrosine; UDP-N-acetyl-D-glucosamine; UDP-N-acetyl-D-galactosamine; UDPglucose; UDPgalactose; UDP-D-glucuronate; UMP; Uracil; Urea; Uridine; L-Valine; Xanthine; Xanthosine 5'-phosphate; Xanthosine; D-Xylose; L-Xylulose.

Boundary reactions, extracellular, both ways: Calcium; Cob(I)alamin; Chloride; CO2; Co2+; Cu2+; Fe2+; Fe3+; D-Glucose; H+; H2O; potassium; magnesium; Mn2+; Molybdate; Sodium; Ammonium; nickel; O2; Phosphate; Selenate; selenite; Sulfate; tungstate; Zinc.